Carnobacterium_maltaromaticum_A41_bc85_testmultiplegenomes (TheMEMOLab/SalmonMicrobialGenomeAtlas_SMGA): Vitamin B6 metabolism
Organism: Carnobacterium maltaromaticum
7 reactions and 8 genes.
The model file names no subsystems; reactions are grouped by the subsystem or pathway that their identifiers have in BiGG, VMH, KEGG or MetaCyc, so a group may be only a fragment of its pathway.

1. ATP pyridoxine 5 phosphotransferase (R_rxn01396), EC 2.7.1.-, 2.7.1.35
   ATP + Pyridoxine → ADP + H+ + Pyridoxine 5'-phosphate  (cytosol)
   Genes: Carnobacterium_maltaromaticum_A41_bc85__testmultiplegenomes.RAST.CDS.912

2. ATP pyridoxal 5 phosphotransferase (R_rxn01807), EC 2.7.1.35
   ATP + Pyridoxamine → ADP + H+ + Pyridoxamine 5'-phosphate  (cytosol)
   Genes: Carnobacterium_maltaromaticum_A41_bc85__testmultiplegenomes.RAST.CDS.912 or Carnobacterium_maltaromaticum_A41_bc85__testmultiplegenomes.RAST.CDS.696

3. O Phospho 4 hydroxy L threonine 2 oxoglutarate aminotransferase (R_rxn03445), EC 2.6.1.52
   2-Oxoglutarate + O-Phospho-4-hydroxy-L-threonine ⇌ L-Glutamate + 2-Oxo-3-hydroxy-4-phosphobutanoate  (cytosol)
   Genes: Carnobacterium_maltaromaticum_A41_bc85__testmultiplegenomes.RAST.CDS.1055

4. O Phospho 4 hydroxy L threonine phospho lyase adding water (R_rxn03446), EC 4.2.3.1
   H2O + O-Phospho-4-hydroxy-L-threonine → Phosphate + 4-Hydroxy-L-threonine  (cytosol)
   Genes: Carnobacterium_maltaromaticum_A41_bc85__testmultiplegenomes.RAST.CDS.348

5. Pyridoxal 5 phosphate synthase (R_rxn05144)
   L-Glutamine + Glyceraldehyde 3-phosphate + D-Ribulose 5-phosphate → 3 H2O + Phosphate + H+ + Pyridoxal 5'-phosphate + L-Glutamate  (cytosol)
   Genes: (Carnobacterium_maltaromaticum_A41_bc85__testmultiplegenomes.RAST.CDS.2620 or Carnobacterium_maltaromaticum_A41_bc85__testmultiplegenomes.RAST.CDS.2621) or Carnobacterium_maltaromaticum_A41_bc85__testmultiplegenomes.RAST.CDS.2619

6. pyridoxal 5 phosphate phosphohydrolase (R_rxn00123), EC 3.1.3.74
   H2O + Pyridoxal 5'-phosphate → Phosphate + Pyridoxal  (cytosol)
   Genes: Carnobacterium_maltaromaticum_A41_bc85__testmultiplegenomes.RAST.CDS.1555

7. ATP pyridoxal 5 phosphotransferase (R_rxn00124), EC 2.7.1.35
   ATP + Pyridoxal → ADP + H+ + Pyridoxal 5'-phosphate  (cytosol)
   Genes: Carnobacterium_maltaromaticum_A41_bc85__testmultiplegenomes.RAST.CDS.912 or Carnobacterium_maltaromaticum_A41_bc85__testmultiplegenomes.RAST.CDS.696

Genes: Carnobacterium_maltaromaticum_A41_bc85__testmultiplegenomes.RAST.CDS.1555, Carnobacterium_maltaromaticum_A41_bc85__testmultiplegenomes.RAST.CDS.912, Carnobacterium_maltaromaticum_A41_bc85__testmultiplegenomes.RAST.CDS.696, Carnobacterium_maltaromaticum_A41_bc85__testmultiplegenomes.RAST.CDS.1055, Carnobacterium_maltaromaticum_A41_bc85__testmultiplegenomes.RAST.CDS.348, Carnobacterium_maltaromaticum_A41_bc85__testmultiplegenomes.RAST.CDS.2620, Carnobacterium_maltaromaticum_A41_bc85__testmultiplegenomes.RAST.CDS.2621, Carnobacterium_maltaromaticum_A41_bc85__testmultiplegenomes.RAST.CDS.2619